# Oxidative phosphorylation - Vibrio cholerae O1 2010EL-1786
KEGG pathway vce00190
Organism: Vibrio cholerae O1 2010EL-1786 (Prokaryotes > Bacteria > other Gammaproteobacteria > Vibrio)
Derived from the reference map by orthology, which does not show that the pathway is active here.
Class: Metabolism > Energy metabolism

Reactions:
Succinate + Quinone => Fumarate + Hydroquinone. Quinone + Succinate <=> Hydroquinone + Fumarate (R02164, EC 1.3.5.1). Catalysed by succinate dehydrogenase flavoprotein subunit: sdhA (Vch1786_I1582); succinate dehydrogenase iron-sulfur subunit: sdhB (Vch1786_I1581); succinate dehydrogenase cytochrome b subunit: sdhC (Vch1786_I1584); succinate dehydrogenase membrane anchor subunit: sdhD (Vch1786_I1583); succinate dehydrogenase flavoprotein subunit: frdA (Vch1786_I2149); succinate dehydrogenase iron-sulfur subunit: frdB (Vch1786_I2150); succinate dehydrogenase subunit C: frdC (Vch1786_I2151); succinate dehydrogenase subunit D: frdD (Vch1786_I2152).

Other genes on the map:
ndh (Vch1786_I1381): NADH dehydrogenase [K03885; EC 1.6.5.9]
petA (Vch1786_I2885): ubiquinol--cytochrome c reductase, iron-sulfur subunit [K00411; EC 7.1.1.8]
petB (Vch1786_I2886): ubiquinol--cytochrome c reductase, cytochrome b [K00412]
petC (Vch1786_I2887): ubiquinol--cytochrome c reductase, cytochrome c1 [K00413]
Vch1786_I0942: cb-type cytochrome c oxidase subunit I [K00404; EC 7.1.1.9]
ccoO (Vch1786_I0941): cbb3-type cytochrome c oxidase subunit II [K00405]
ccoQ (Vch1786_I0940): cytochrome c oxidase, subunit CcoQ [K00407]
ccoP (Vch1786_I0939): cytochrome c oxidase, subunit CcoP [K00406]
Vch1786_I1336: cytochrome bd-I oxidase subunit I [K00425; EC 7.1.1.7]
qxtA (Vch1786_I1068): quinol oxidase, subunit I [K00425; EC 7.1.1.7]
Vch1786_II0560: cytochrome bd-I oxidase subunit I [K00425; EC 7.1.1.7]
Vch1786_I1335: cytochrome bd-I oxidase subunit II [K00426; EC 7.1.1.7]
qxtB (Vch1786_I1067): quinol oxidase, subunit II [K00426; EC 7.1.1.7]
Vch1786_II0561: cytochrome d ubiquinol oxidase, subunit II [K00426; EC 7.1.1.7]
Vch1786_I1334: conserved hypothetical protein [K00424; EC 7.1.1.7]
Vch1786_I2419: F-type H+-transporting ATPase subunit alpha [K02111; EC 7.1.2.2, 7.2.2.1]
Vch1786_I2421: F-type H+-transporting ATPase subunit beta [K02112; EC 7.1.2.2, 7.2.2.1]
atpG (Vch1786_I2420): F0F1 ATP synthase subunit gamma [K02115]
atpH (Vch1786_I2418): F0F1 ATP synthase subunit delta [K02113]
atpC (Vch1786_I2422): F0F1 ATP synthase subunit epsilon [K02114]
atpB (Vch1786_I2415): F0F1 ATP synthase subunit A [K02108]
atpF (Vch1786_I2417): F0F1 ATP synthase subunit B [K02109]
atpE (Vch1786_I2416): F0F1 ATP synthase subunit C [K02110]
ppa (Vch1786_I2040): inorganic pyrophosphatase [K01507; EC 3.6.1.1]
Vch1786_I1187: inorganic pyrophosphatase [K15986; EC 3.6.1.1]
ppk (Vch1786_I0231): polyphosphate kinase [K00937; EC 2.7.4.1]
Vch1786_I0236: conserved hypothetical protein [K22468; EC 2.7.4.34]

Compounds on the reference map, across all species:
H2O; ATP; NAD+; NADH; Oxygen; ADP; Orthophosphate; Diphosphate; Succinate; H+; Fumarate; Triphosphate

Modules complete in this genome:
Fumarate reductase, prokaryotes (M00150)
Cytochrome c oxidase, cbb3-type (M00156)
Cytochrome bd ubiquinol oxidase (M00153)
Succinate dehydrogenase, prokaryotes (M00149)
Cytochrome bc1 complex respiratory unit (M00151)
F-type ATPase, prokaryotes and chloroplasts (M00157)
